Glycolysis / Gluconeogenesis in Brevibacillus laterosporus LMG 15441
Subsystem of KBase model GCF_000219535.2, a genome-scale metabolic model of Brevibacillus laterosporus LMG 15441. It holds 20 reactions and 34 genes.
The model file names no subsystems; reactions are grouped by the subsystem or pathway that their identifiers have in BiGG, VMH, KEGG or MetaCyc, so a group may be only a fragment of its pathway.

1. ATP:oxaloacetate carboxy-lyase (transphosphorylating;phosphoenolpyruvate-forming), EC 4.1.1.49
   ATP + Oxaloacetate -> ADP + CO2 + Phosphoenolpyruvate  (cytosol)
   Genes: BRLA_RS20075

2. ATP:pyruvate 2-O-phosphotransferase, EC 2.7.1.40
   ATP + Pyruvate <-> ADP + Phosphoenolpyruvate + H+  (cytosol)
   Genes: BRLA_RS04465

3. 2-phospho-D-glycerate hydro-lyase (phosphoenolpyruvate-forming), EC 4.2.1.11
   2-Phospho-D-glycerate <-> H2O + Phosphoenolpyruvate  (cytosol)
   Genes: BRLA_RS20740

4. Salicin 6-phosphate glucohydrolase, EC 3.2.1.86
   H2O + Salicin-6P -> beta-D-Glucose 6-phosphate + Saligenin  (cytosol)
   Genes: BRLA_RS05800 and BRLA_RS18315 and BRLA_RS10540 and BRLA_RS10545 and BRLA_RS15400

5. beta-D-Glucose 6-phosphate ketol-isomerase, EC 5.3.1.9
   beta-D-Glucose 6-phosphate <-> D-fructose-6-phosphate  (cytosol)
   Genes: BRLA_RS03280 and BRLA_RS03285

6. ATP:beta-D-glucose 6-phosphotransferase, EC 2.7.1.1, 2.7.1.2
   ATP + beta-D-Glucose <-> ADP + H+ + beta-D-Glucose 6-phosphate  (cytosol)
   Genes: BRLA_RS02675

7. alpha-D-Glucose 6-phosphate ketol-isomerase, EC 5.1.3.15, 5.3.1.9
   D-glucose-6-phosphate <-> beta-D-Glucose 6-phosphate  (cytosol)
   Genes: BRLA_RS03280 and BRLA_RS03285

8. D-Glyceraldehyde-3-phosphate:NAD+ oxidoreductase(phosphorylating), EC 1.2.1.12, 1.2.1.59
   NAD + Phosphate + Glyceraldehyde3-phosphate <-> NADH + H+ + 1,3-Bisphospho-D-glycerate  (cytosol)
   Genes: BRLA_RS04560 and BRLA_RS20760

9. ATP:3-phospho-D-glycerate 1-phosphotransferase, EC 2.7.2.3
   ATP + 3-Phosphoglycerate <-> ADP + 1,3-Bisphospho-D-glycerate  (cytosol)
   Genes: BRLA_RS20755

10. (S)-Lactate:NAD+ oxidoreductase, EC 1.1.1.27
   NAD + L-Lactate <-> NADH + Pyruvate + H+  (cytosol)
   Genes: BRLA_RS00095

11. pyruvate:thiamin diphosphate acetaldehydetransferase (decarboxylating), EC 1.2.4.1, 2.2.1.6, 4.1.1.1
   Pyruvate + TPP + H+ -> CO2 + 2-Hydroxyethyl-ThPP  (cytosol)
   Genes: (BRLA_RS05355 and BRLA_RS05360) or (BRLA_RS14115 and BRLA_RS14120)

12. 2-(alpha-Hydroxyethyl)thiamine diphosphate:lipoamide, EC 1.2.4.1
   Lipoamide + 2-Hydroxyethyl-ThPP <-> TPP + S-Acetyldihydrolipoamide  (cytosol)
   Genes: BRLA_RS14115 and BRLA_RS14120

13. acetyl-CoA:enzyme N6-(dihydrolipoyl)lysine S-acetyltransferase, EC 2.3.1.12
   Acetyl-CoA + Dihydrolipoamide <-> CoA + S-Acetyldihydrolipoamide  (cytosol)
   Genes: BRLA_RS09300 and BRLA_RS14110

14. D-glyceraldehyde-3-phosphate aldose-ketose-isomerase, EC 5.3.1.1
   Glyceraldehyde3-phosphate <-> Glycerone-phosphate  (cytosol)
   Genes: BRLA_RS20750

15. Arbutin 6-phosphate glucohydrolase, EC 3.2.1.86
   H2O + Arbutin-6P -> Quinol + beta-D-Glucose 6-phosphate  (cytosol)
   Genes: BRLA_RS05800 and BRLA_RS18315 and BRLA_RS10540 and BRLA_RS10545 and BRLA_RS15400

16. 2-Phospho-D-glycerate 2,3-phosphomutase, EC 5.4.2.1, 5.4.2.11, 5.4.2.12
   2-Phospho-D-glycerate <-> 3-Phosphoglycerate  (cytosol)
   Genes: BRLA_RS12775 or BRLA_RS20745

17. Ethanol:NAD+ oxidoreductase, EC 1.1.1.1, 1.1.1.71
   NAD + Ethanol <-> NADH + H+ + Acetaldehyde  (cytosol)
   Genes: BRLA_RS02380 and BRLA_RS09705 and BRLA_RS12345 and BRLA_RS20505 and BRLA_RS13050

18. Acetaldehyde:NAD+ oxidoreductase, EC 1.2.1.3, 1.2.1.5
   H2O + NAD + Acetaldehyde -> NADH + Acetate + 2 H+  (cytosol)
   Genes: BRLA_RS13575 and BRLA_RS21800 and BRLA_RS05120

19. Acetate:CoA ligase (AMP-forming), EC 6.2.1.1
   ATP + CoA + Acetate <-> PPi + AMP + Acetyl-CoA + H+  (cytosol)
   Genes: BRLA_RS07185

20. D-glyceraldehyde 3-phosphate:NADP+ oxidoreductase, EC 1.2.1.9
   H2O + NADP + Glyceraldehyde3-phosphate -> NADPH + 2 H+ + 3-Phosphoglycerate  (cytosol)
   Genes: BRLA_RS04840

Genes: BRLA_RS20075, BRLA_RS14115, BRLA_RS14120, BRLA_RS04465, BRLA_RS05800, BRLA_RS18315, BRLA_RS10540, BRLA_RS10545, BRLA_RS15400, BRLA_RS04560, BRLA_RS20760, BRLA_RS13575, BRLA_RS21800, BRLA_RS05120, BRLA_RS03280, BRLA_RS03285, BRLA_RS00095, BRLA_RS20750, BRLA_RS09300, BRLA_RS14110, BRLA_RS02675, BRLA_RS20755, BRLA_RS12775, BRLA_RS20745, BRLA_RS02380, BRLA_RS09705, BRLA_RS12345, BRLA_RS20505, BRLA_RS13050, BRLA_RS05355, BRLA_RS05360, BRLA_RS20740, BRLA_RS07185, BRLA_RS04840